AGORA2 Pseudomonas putida B6 2: Beta-alanine metabolism
Organism: Pseudomonas putida B6 2
4 reactions and 16 genes.
Reactions are grouped by the subsystem they have in other AGORA2 strains.

1. Aminobutyraldehyde Dehydrogenase, EC 1.2.1.-, 1.2.1.19, 1.2.1.3
   4-Aminobutanal + H2O + NAD+ → 4-Aminobutanoate + 2 H+ + NADH  (cytoplasm)
   Genes: KKK_RS03805 or KKK_RS07210 or KKK_RS15040 or KKK_RS02380 or KKK_RS26410 or KKK_RS06460 or KKK_RS06670 or KKK_RS29380 or KKK_RS24685 or KKK_RS11585 or KKK_RS14195 or KKK_RS20165

2. 4-Aminobutyraldehyde:nad[c]+ oxidoreductase, EC 1.2.1.3
   4-Aminobutanal + H2O + NADP+ ⇌ 4-Aminobutanoate + 2 H+ + NADPH  (cytoplasm)
   Genes: KKK_RS03805 or KKK_RS26410 or KKK_RS06460 or KKK_RS07210 or KKK_RS15040 or KKK_RS02380 or KKK_RS14195 or KKK_RS29380 or KKK_RS06670 or KKK_RS11585 or KKK_RS24685

3. Beta-Aminopropion Aldehyde:NAD+ Oxidoreductase
   beta-Aminopropion aldehyde + H2O + NAD+ → beta-alanine + 2 H+ + NADH  (cytoplasm)
   Genes: KKK_RS03805 or KKK_RS02380 or KKK_RS07210 or KKK_RS15040 or KKK_RS06460 or KKK_RS26410 or KKK_RS24685 or KKK_RS11585 or KKK_RS29380 or KKK_RS06670 or KKK_RS14195

4. B-alanine-pyruvate aminotransferase, EC 2.6.1.18
   beta-alanine + Pyruvate ⇌ L-alanine + 3-oxopropanoate  (cytoplasm)
   Genes: KKK_RS15045 or KKK_RS03545 or KKK_RS16795 or KKK_RS25005